Histidine metabolism in Acetitomaculum ruminis DSM 5522
Subsystem of Unconfirmed_Organism:_Acetitomaculum_ruminis_DSM_5522_SEED_model (opencobra/COBRA.papers), a genome-scale metabolic model of Acetitomaculum ruminis DSM 5522. It holds 10 reactions and 10 genes.
The model file names no subsystems; reactions are grouped by the subsystem or pathway that their identifiers have in BiGG, VMH, KEGG or MetaCyc, so a group may be only a fragment of its pathway.

1. 5-Amino-2-oxopentanoate:2-oxoglutarate aminotransferase, EC 2.6.1.9
   2-Oxoglutarate + L-histidinol-phosphate ⇌ L-Glutamate + imidazole acetol-phosphate  (cytosol_0)
   Genes: unknown gene and BM153_RS05805

2. 1 5 phospho D ribosyl ATP diphosphate phospho alpha D ribosyl transferase, EC 2.4.2.17
   ATP + PRPP → PPi + H+ + Phosphoribosyl-ATP  (cytosol_0)
   Genes: BM153_RS01165 or (BM153_RS01160 and unknown gene)

3. Phosphoribosyl-ATP pyrophosphohydrolase, EC 3.6.1.31
   H2O + Phosphoribosyl-ATP → PPi + 2 H+ + Phosphoribosyl-AMP  (cytosol_0)
   Genes: BM153_RS01180 and BM153_RS01180

4. 1-(5-phospho-D-ribosyl)-AMP 1,6-hydrolase, EC 3.5.4.19
   H2O + Phosphoribosyl-AMP ⇌ phosphoribosylformiminoaicar-phosphate  (cytosol_0)
   Genes: BM153_RS01180 and BM153_RS01180

5. N 5 Phospho D ribosylformimino 5 amino 1 5 phospho D ribosyl 4 imidazolecarboxamide ketol isomerase, EC 5.3.1.16
   H+ + phosphoribosylformiminoaicar-phosphate ⇌ phosphoribulosylformimino-AICAR-phosphate  (cytosol_0)
   Genes: BM153_RS09230 or BM153_RS01180

6. Imidazole-glycerol-3-phosphate synthase, EC 2.4.2.-, 4.1.3.-, 4.3.2.10
   L-Glutamine + phosphoribulosylformimino-AICAR-phosphate → L-Glutamate + 2 H+ + D-erythro-imidazol-glycerol-phosphate + AICAR  (cytosol_0)
   Genes: BM153_RS00550 and BM153_RS00555

7. D-erythro-1-(Imidazol-4-yl)glycerol 3-phosphate hydro-lyase, EC 4.2.1.19
   D-erythro-imidazol-glycerol-phosphate → H2O + imidazole acetol-phosphate  (cytosol_0)
   Genes: BM153_RS01175

8. L-Histidinol-phosphate phosphohydrolase, EC 3.1.3.15
   H2O + L-histidinol-phosphate → Phosphate + L-Histidinol  (cytosol_0)
   Genes: BM153_RS00090

9. L-Histidinol:NAD+ oxidoreductase, EC 1.1.1.23
   NAD + L-Histidinol ⇌ NADH + H+ + L-Histidinal  (cytosol_0)
   Genes: BM153_RS01170

10. L-Histidinal:NAD+ oxidoreductase, EC 1.1.1.23
   H2O + NAD + L-Histidinal → NADH + 2 H+ + L-Histidine  (cytosol_0)
   Genes: BM153_RS01170